One subsystem of lane122s000601_bin.6.o (franciscozorrilla/soil_auxo), a genome-scale metabolic model of an organism or community that the file does not name: 7 reactions and 3 genes.
The model file names no subsystems; reactions are grouped by the subsystem or pathway that their identifiers have in BiGG, VMH, KEGG or MetaCyc, so a group may be only a fragment of its pathway.

reaction | equation | compartment | EC | gene rule | PMID
Dihydroxy acid dehydratase  2 3 dihydroxy 3 methylpentanoate | (R)-2,3-Dihydroxy-3-methylpentanoate → R 2 Oxo 3 methylpentanoate + H2O | cytosol | - | - | -
Isoleucine dehydrogenase | H2O + L-Isoleucine + NAD+ ⇌ R 2 Oxo 3 methylpentanoate + H+ + NADH + Ammonium | cytosol | 1.4.1.20, 1.4.1.9 | k141_462015_flag_0_multi_5_0000_len_2019_1 | -
Formimidoylglutamase | N-Formimidoyl-L-glutamate + H2O → Formamide + L-Glutamate | cytosol | 3.5.3.8 | - | -
Histidinol phosphate transaminase | L-Glutamate + 3-(Imidazol-4-yl)-2-oxopropyl phosphate ⇌ 2-Oxoglutarate + L-Histidinol phosphate | cytosol | 2.6.1.9 | k141_130635_flag_1_multi_3_0000_len_1706_2 | -
Ornithine transacetylase | N2-Acetyl-L-ornithine + L-Glutamate ⇌ N-Acetyl-L-glutamate + L Ornithine | cytosol | 2.3.1.35 | - | -
Ornithine carbamoyltransferase | Carbamoyl phosphate + L Ornithine ⇌ L-Citrulline + H+ + Phosphate | cytosol | 2.1.3.3 | k141_515775_flag_1_multi_4_0000_len_3040_1 | -
3 hydroxyisobutyryl CoA hydrolase | H2O + S 3 Hydroxyisobutyryl CoA C25H38N7O18P3S → 3-Hydroxy-2-methylpropanoate + CoA + 2 H+ | cytosol | 3.1.2.4 | - | -

Genes: k141_130635_flag_1_multi_3_0000_len_1706_2, k141_462015_flag_0_multi_5_0000_len_2019_1, k141_515775_flag_1_multi_4_0000_len_3040_1

Subsystem: Amino acids and related molecules